AGORA2 Staphylococcus aureus M0770: Citric acid cycle
Organism: Staphylococcus aureus M0770
21 reactions and 21 genes.

1. aconitase (half-reaction A, Citrate hydro-lyase) (ACONTa), EC 4.2.1.3
   Citrate ⇌ cis-Aconitate + Water  (cytosol)
   Genes: U3E_RS16250 and unknown gene

2. aconitase (half-reaction B, Isocitrate hydro-lyase) (ACONTb), EC 4.2.1.3
   cis-Aconitate + Water ⇌ Isocitrate  (cytosol)
   Genes: unknown gene and U3E_RS16250

3. isocitrate dehydrogenase NAD irreversible (ICDHxi)
   Isocitrate + Nicotinamide adenine dinucleotide → 2-Oxoglutarate + Carbon dioxide + Nicotinamide adenine dinucleotide - reduced  (cytosol)

4. 2-oxoglutarate synthase (rev) (OOR2r), EC 1.2.7.3
   Carbon dioxide + Reduced ferredoxin + Succinyl-CoA ⇌ 2-Oxoglutarate + Coenzyme A + Oxidized ferredoxin + proton  (cytosol)
   Genes: U3E_RS15945 or U3E_RS15950

5. 2-oxoglutarate dehydrogenase (r0163c), EC 1.2.4.2
   2-Oxoglutarate + proton + Thiamine diphosphate → 3-Carboxy-1-hydroxypropyl-ThPP + Carbon dioxide  (cytosol)
   Genes: 1158696.3.2435_12.peg or 1158696.3.2436_11.peg

6. 3-Carboxy-1-hydroxypropyl-ThPP:lipoamide (3CARLPDH), EC 1.2.4.2
   3-Carboxy-1-hydroxypropyl-ThPP + lipoamide ⇌ S-Succinyldihydrolipoamide + Thiamine diphosphate  (cytosol)
   Genes: 1158696.3.2435_12.peg or 1158696.3.2436_11.peg

7. Isocitrate Dehydrogenase (NADP) (ICDHy), EC 1.1.1.42
   Isocitrate + Nicotinamide adenine dinucleotide phosphate → 2-Oxoglutarate + Carbon dioxide + Nicotinamide adenine dinucleotide phosphate - reduced  (cytosol)
   Genes: 1158696.3.34_7.peg

8. Oxaloacetate synthase, reversible (OAASr), EC 2.3.3.1, 2.3.3.3, 4.1.3.7
   Citrate + Coenzyme A + proton ⇌ Acetyl-CoA + Water + Oxaloacetate  (cytosol)
   Genes: 1158696.3.35.peg

9. Malate Dehydrogenase (MDH), EC 1.1.1.299, 1.1.1.37
   L-malate + Nicotinamide adenine dinucleotide ⇌ proton + Nicotinamide adenine dinucleotide - reduced + Oxaloacetate  (cytosol)
   Genes: 1158696.3.1249_38.peg

10. phosphoenolpyruvate carboxykinase (PPCK), EC 4.1.1.49
   ATP + Oxaloacetate → ADP + Carbon dioxide + Phosphoenolpyruvate  (cytosol)
   Genes: 1158696.3.125_20.peg

11. succinate dehyrdogenase (SUCD4), EC 1.3.99.1
   Flavin adenine dinucleotide reduced + Ubiquinone-8 ⇌ Flavin adenine dinucleotide oxidized + Ubiquinol-8  (cytosol)
   Genes: (U3E_RS15230 and U3E_RS15235) or U3E_RS15225

12. fumarate reductase (FRD7), EC 1.3.99.1
   Fumarate + Ubiquinol-8 → Ubiquinone-8 + Succinate  (cytosol)

13. succinate dehydrogenase (SUCD1), EC 1.3.5.2
   Flavin adenine dinucleotide oxidized + Succinate ⇌ Flavin adenine dinucleotide reduced + Fumarate  (cytosol)
   Genes: U3E_RS15225 and U3E_RS15230 and U3E_RS15235

14. Fumarase (FUM), EC 4.2.1.2
   Fumarate + Water ⇌ L-malate  (cytosol)
   Genes: 1158696.3.185_36.peg

15. (S)-Malate:FAD oxidoreductase, irreversible (MALFADOi)
   Flavin adenine dinucleotide oxidized + L-malate → Flavin adenine dinucleotide reduced + Oxaloacetate  (cytosol)
   Genes: U3E_RS07655 or U3E_RS08835

16. Malate dehydrogenase (ubiquinone 8 as acceptor) (MDH2), EC 1.1.5.4
   L-malate + Ubiquinone-8 → Oxaloacetate + Ubiquinol-8  (cytosol)
   Genes: 1158696.3.678_40.peg

17. Malate dehydrogenase (menaquinone 8 as acceptor) (MDH3), EC 1.1.5.4
   L-malate + Menaquinone 8 → Menaquinol 8 + Oxaloacetate  (cytosol)
   Genes: 1158696.3.678_40.peg

18. succinate dehydrogenase (irreversible) (SUCDi), EC 1.3.5.2
   Ubiquinone-8 + Succinate → Fumarate + Ubiquinol-8  (cytosol)
   Genes: 1158696.3.2166_32.peg or 1158696.3.2167_27.peg or 1158696.3.2168_28.peg

19. succinate dehydrogenase (irreversible) (menaquinone8) (SUCDimq)
   Menaquinone 8 + Succinate → Fumarate + Menaquinol 8  (cytosol)
   Genes: 1158696.3.2166_32.peg or 1158696.3.2167_27.peg or 1158696.3.2168_28.peg

20. succinyl-CoA synthetase (ADP-forming) (SUCOAS), EC 6.2.1.5
   ATP + Coenzyme A + Succinate ⇌ ADP + hydrogenphosphate + Succinyl-CoA  (cytosol)
   Genes: 1158696.3.2268_21.peg or 1158696.3.2269_20.peg

21. succinyl-CoA:enzyme N6-(dihydrolipoyl)lysine S-succinyltransferase, irreversible (r0556ci)
   dihydrolipoamide + Succinyl-CoA → S-Succinyldihydrolipoamide + Coenzyme A  (cytosol)
   Genes: 1158696.3.2435_12.peg or 1158696.3.2436_11.peg

Genes: 1158696.3.2435_12.peg, 1158696.3.2436_11.peg, U3E_RS16250, 1158696.3.185_36.peg, 1158696.3.34_7.peg, U3E_RS07655, U3E_RS08835, 1158696.3.1249_38.peg, 1158696.3.678_40.peg, 1158696.3.35.peg, U3E_RS15945, U3E_RS15950, 1158696.3.125_20.peg, U3E_RS15225, U3E_RS15230, U3E_RS15235, 1158696.3.2166_32.peg, 1158696.3.2167_27.peg, 1158696.3.2168_28.peg, 1158696.3.2268_21.peg, 1158696.3.2269_20.peg